hydrogen sulfide biosynthesis II (mammalian) in Lactiplantibacillus plantarum WCFS1
Subsystem of Generated from BioCyc Pathway/Genome Database (SystemsBioinformatics/pub-data), a genome-scale metabolic model of Lactiplantibacillus plantarum WCFS1. It holds 3 reactions and 1 gene.
The model file names no subsystems; reactions are grouped by the subsystem or pathway that their identifiers have in BiGG, VMH, KEGG or MetaCyc, so a group may be only a fragment of its pathway.

1. RXN66-534, EC 4.2.1.22
   2 L-cysteine → lanthionine + hydrogen sulfide  (CCO-CYTOSOL)
   Genes: lp_0256

2. L-Serine hydro-lyase (adding homocysteine) (RXN-19038), EC 4.2.1.22
   L-cysteine + H2O → L-serine + hydrogen sulfide  (CCO-CYTOSOL)
   Genes: lp_0256

3. RXN66-562, EC 4.2.1.22
   L-cysteine + L-homocysteine → L-cystathionine + hydrogen sulfide  (CCO-CYTOSOL)
   Genes: lp_0256